One subsystem of PlantCoreMetabolism v2.0.0 (sshameer/Sorghum), a genome-scale metabolic model of an organism or community that the file does not name: 8 reactions.

1. NADH-DEHYDROG-A-RXN:NADH dehydrogenase (ubiquinone), EC 1.6.5.3
   5 H+ [mitochondrion] + UBIQUINONE [mitochondrion innermembrane interacting with cristal space] + NADH [mitochondrion] => NAD [mitochondrion] + 4 H+ [mitochondrial intermembrane space] + UBIQUINOL [mitochondrion innermembrane interacting with cristal space]

2. NADH-DEHYDROG-A-RXN:NADH dehydrogenase (ubiquinone), EC 1.6.5.3
   UBIQUINONE [mitochondrion innermembrane interacting with inter membrane space] + NADH [mitochondrion] + 5 H+ [mitochondrion] => 4 H+ [cytoplasm] + NAD [mitochondrion] + UBIQUINOL [mitochondrion innermembrane interacting with inter membrane space]

3. SUCCINATE-DEHYDROGENASE-UBIQUINONE-RXN:Succinate dehydrogenase (ubiquinone), EC 1.3.5.1
   Succinate [mitochondrion] + UBIQUINONE [mitochondrion innermembrane interacting with cristal space] => UBIQUINOL [mitochondrion innermembrane interacting with cristal space] + Fumarate [mitochondrion]

4. SUCCINATE-DEHYDROGENASE-UBIQUINONE-RXN:Succinate dehydrogenase (ubiquinone), EC 1.3.5.1
   UBIQUINONE [mitochondrion innermembrane interacting with inter membrane space] + Succinate [mitochondrion] => Fumarate [mitochondrion] + UBIQUINOL [mitochondrion innermembrane interacting with inter membrane space]

5. CYTOCHROME-C-OXIDASE-RXN:Cytochrome-c oxidase, EC 1.9.3.1
   4 Cytochromes C Reduced [mitochondrion innermembrane interacting with inter membrane space] + 8 H+ [mitochondrion] + OXYGEN-MOLECULE [mitochondrion] => 2 H2O [mitochondrion] + 4 H+ [cytoplasm] + 4 Cytochromes C Oxidized [mitochondrion innermembrane interacting with inter membrane space]

6. 1.10.2.2-RXN:Ubiquinol--cytochrome c reductase
   2 H+ [mitochondrion] + UBIQUINOL [mitochondrion innermembrane interacting with inter membrane space] + 2 Cytochromes C Oxidized [mitochondrion innermembrane interacting with inter membrane space] => 2 Cytochromes C Reduced [mitochondrion innermembrane interacting with inter membrane space] + UBIQUINONE [mitochondrion innermembrane interacting with inter membrane space] + 4 H+ [cytoplasm]

7. CYTOCHROME-C-OXIDASE-RXN:Cytochrome-c oxidase, EC 1.9.3.1
   8 H+ [mitochondrion] + 4 Cytochromes C Reduced [mitochondrion innermembrane interacting with cristal space] + OXYGEN-MOLECULE [mitochondrion] => 2 H2O [mitochondrion] + 4 Cytochromes C Oxidized [mitochondrion innermembrane interacting with cristal space] + 4 H+ [mitochondrial intermembrane space]

8. 1.10.2.2-RXN:Ubiquinol--cytochrome c reductase
   2 H+ [mitochondrion] + 2 Cytochromes C Oxidized [mitochondrion innermembrane interacting with cristal space] + UBIQUINOL [mitochondrion innermembrane interacting with cristal space] => 2 Cytochromes C Reduced [mitochondrion innermembrane interacting with cristal space] + UBIQUINONE [mitochondrion innermembrane interacting with cristal space] + 4 H+ [mitochondrial intermembrane space]

Subsystem: aerobicrespiration--electrondonorII